Central Metabolism in an organism or community that the file does not name
Subsystem of lane122s000542_bin.1.s (franciscozorrilla/soil_auxo), a genome-scale metabolic model of an organism or community that the file does not name. It holds 3 reactions and 4 genes.
The model file names no subsystems; reactions are grouped by the subsystem or pathway that their identifiers have in BiGG, VMH, KEGG or MetaCyc, so a group may be only a fragment of its pathway.

- Flavin adenine dinucleotide oxidized + Glycerol 3-phosphate <=> Dihydroxyacetone phosphate + Flavin adenine dinucleotide reduced in the cytosol. Glycerol-3-phosphate dehydrogenase (FAD) (EC 1.1.5.3, 1.1.99.5), encoded by NODE_4_length_302355_cov_185_326345_184. Rhea 31283, 31284; KEGG R00848; MetaNetX MNXR99875.
- Myo-Inositol + Nicotinamide adenine dinucleotide => 2-Inosose + H+ + Nicotinamide adenine dinucleotide - reduced in the cytosol. Inositol 2-dehydrogenase (EC 1.1.1.18), encoded by NODE_1_length_931149_cov_187_710032_299 or NODE_4_length_302355_cov_185_326345_6. Rhea 16949, 16950; KEGG R01183; MetaNetX MNXR100842.
- Acetoacetate + Succinyl-CoA <=> Acetoacetyl-CoA + Succinate in the cytosol. 3-oxoacid CoA-transferase (Succinyl-CoA: acetoacetate) (EC 2.8.3.5), encoded by NODE_2_length_640104_cov_155_374550_126. Rhea 25480, 25481; KEGG R00410; MetaNetX MNXR102148.

Genes: NODE_4_length_302355_cov_185_326345_184, NODE_1_length_931149_cov_187_710032_299, NODE_4_length_302355_cov_185_326345_6, NODE_2_length_640104_cov_155_374550_126